One subsystem of Model Exported from COBRA Toolbox (emilpaulitz/PCM), a genome-scale metabolic model of Arabidopsis thaliana: 5 reactions and 9 genes.

reaction | equation | compartment | EC | gene rule | PMID
Phosphoglucomutase | beta-D-glucose 6-phosphate <=> Glucose 1-phosphate | chloroplast | 5.4.2.2 | H0E87_021883 or H0E87_025406 or lcl_JACEGQ020000008.1_prot_KAH8500608.1_1028 or lcl_JACEGQ020000008.1_prot_KAH8500609.1_1029 or lcl_JACEGQ020000010.1_prot_KAH8495999.1_1091 or lcl_JACEGQ020000012.1_prot_KAH8492490.1_157 or lcl_JACEGQ020000015.1_prot_KAH8486384.1_194 | -
alpha-D-glucose 1,6-phosphomutase | 2 H+, proton + Glucose 1-phosphate <=> D-Glucose 6-phosphate | chloroplast | 5.4.2.2 | H0E87_021883 or H0E87_025406 or lcl_JACEGQ020000012.1_prot_KAH8492490.1_157 or lcl_JACEGQ020000015.1_prot_KAH8486384.1_194 | -
UDP-glucose:alpha-D-galactose-1-phosphate uridylyltransferase | UDP-Glucose + alpha-D-Galactose 1-phosphate <=> UDP-alpha-D-galactose + 2 H+, proton + Glucose 1-phosphate | chloroplast | 2.7.7.12 | - | -
UDPG epimerase | UDP-Glucose <=> UDP-alpha-D-galactose | chloroplast | 5.1.3.2 | - | -
ATP:alpha-D-galactose 1-phosphotransferase | Adenosine 5-triphosphate + H+, proton + alpha-D-Galactose <=> Adenosine 5-diphosphate + alpha-D-Galactose 1-phosphate | chloroplast | 2.7.1.6 | Potri.008G102800 or Potri.010G148100 | -

Genes: H0E87_021883, H0E87_025406, lcl_JACEGQ020000012.1_prot_KAH8492490.1_157, lcl_JACEGQ020000015.1_prot_KAH8486384.1_194, lcl_JACEGQ020000008.1_prot_KAH8500608.1_1028, lcl_JACEGQ020000008.1_prot_KAH8500609.1_1029, lcl_JACEGQ020000010.1_prot_KAH8495999.1_1091, Potri.008G102800, Potri.010G148100

Subsystem: MetaCyc:D-galactose degradation I (Leloir pathway)